Glyoxylate Metabolism in an organism or community that the file does not name
Subsystem of P2_A1 (Mvgnu/glyclact), a genome-scale metabolic model of an organism or community that the file does not name. It holds 4 reactions and 4 genes.
The model file names no subsystems; reactions are grouped by the subsystem or pathway that their identifiers have in BiGG, VMH, KEGG or MetaCyc, so a group may be only a fragment of its pathway.

1. Dehydroglycine Hydratase
   Dehydroglycine + H2O + H+ => Glyoxylate + Ammonium  (cytosol)
   Genes: none (spontaneous)

2. Glycolate dehydrogenase (NAD), EC 1.1.1.26, 1.1.1.29, 1.1.1.79
   Glyoxylate + H+ + NADH => Glycolate + NAD+  (cytosol)
   Genes: JBDKMCIM_00723 or JBDKMCIM_02442

3. Glycolate dehydrogenase (NADP), EC 1.1.1.79
   Glyoxylate + H+ + NADPH => Glycolate + NADP+  (cytosol)
   Genes: JBDKMCIM_00723 or JBDKMCIM_02442

4. Glycerate kinase, EC 2.7.1.31
   ATP + (R)-Glycerate => 3-Phospho-D-glycerate + ADP + H+  (cytosol)
   Genes: JBDKMCIM_01022 or JBDKMCIM_04245

Genes: JBDKMCIM_01022, JBDKMCIM_04245, JBDKMCIM_00723, JBDKMCIM_02442